One subsystem of AGORA2 Escherichia coli MP021017 10, a genome-scale metabolic model of Escherichia coli MP021017 10, version 2.01: 3 reactions and 2 genes.

reaction | equation | compartment | EC | gene rule | PMID
3-Hydroxy-OPC4-CoA :NAD+ Oxidoreductase | 3-Hydroxy-OPC4-CoA + NAD+ <-> 3-Oxo-OPC4-CoA + H+ + NADH | cytosol | - | ECMP02101710_RS02250 or ECMP02101710_RS10140 | -
3-Hydroxy-OPC6-CoA:NAD+ Oxidoreductase | 3-Hydroxy-OPC6-CoA + NAD+ <-> 3-Oxo-OPC6-CoA + H+ + NADH | cytosol | - | ECMP02101710_RS10140 or ECMP02101710_RS02250 | -
3-Hydroxy-OPC8-CoA:NAD+ Oxidoreductase | 3-Hydroxy-OPC8-CoA + NAD+ <-> 3-Oxo-OPC8-CoA + H+ + NADH | cytosol | - | ECMP02101710_RS02250 or ECMP02101710_RS10140 | -

Genes: ECMP02101710_RS02250, ECMP02101710_RS10140

Subsystem: Fatty acid biosynthesis